blankName (saracardoso/Metabolic_Models): Transport reactions (part 2 of 21)
Organism: Homo sapiens
4034 reactions and 586 genes.

166. MAR05990
   chloride [cytosol] + K+ [cytosol] -> chloride [extracellular] + K+ [extracellular]
   Genes: SLC12A7 or SLC12A4 or SLC12A5 or SLC12A6
   Evidence: PMID 12739168, 8663127 Closed in the default model.

167. MAR05454
   chloride [extracellular] + 2 Na+ [extracellular] + taurine [extracellular] -> chloride [cytosol] + 2 Na+ [cytosol] + taurine [cytosol]
   Genes: SLC6A6
   Evidence: PMID 12719981 Closed in the default model.

168. Betaine Transport by Bgt
   betaine [extracellular] + chloride [extracellular] + Na+ [extracellular] <-> betaine [cytosol] + chloride [cytosol] + Na+ [cytosol]
   Genes: SLC6A12

169. MAR08890
   betaine [cytosol] -> betaine [mitochondria] Closed in the default model.

170. 2-Methylbutyrylglycine Transport, Extracellular
   chloride [cytosol] + 3 Na+ [cytosol] + 2-methylbutyrylglycine [cytosol] -> chloride [extracellular] + 3 Na+ [extracellular] + 2-methylbutyrylglycine [extracellular]
   Genes: SLC6A5
   Evidence: PMID 16899062, 2345678, 15817498, 12719981 Closed in the default model.

171. MAR05455
   chloride [extracellular] + glycine [extracellular] + 2 Na+ [extracellular] -> chloride [cytosol] + glycine [cytosol] + 2 Na+ [cytosol]
   Genes: SLC6A9 or SLC6A14
   Evidence: PMID 12719981 Closed in the default model.

172. 3-Methyl-Crotonyl-Glycine Transport, Extracellular
   chloride [cytosol] + 3 Na+ [cytosol] + 3-methylcrotonoylglycine [cytosol] -> chloride [extracellular] + 3 Na+ [extracellular] + 3-methylcrotonoylglycine [extracellular]
   Genes: SLC6A5
   Evidence: PMID 20649585, 12719981 Closed in the default model.

173. MAR05457
   chloride [extracellular] + glycine [extracellular] + 3 Na+ [extracellular] -> chloride [cytosol] + glycine [cytosol] + 3 Na+ [cytosol]
   Genes: SLC6A5 Closed in the default model.

174. Isovalerylglycine Transport, Extracellular
   chloride [cytosol] + 3 Na+ [cytosol] + isovalerylglycine [cytosol] <-> chloride [extracellular] + 3 Na+ [extracellular] + isovalerylglycine [extracellular]
   Genes: SLC6A5
   Evidence: PMID 20649585, 12719981

175. MAR06058
   chloride [extracellular] -> chloride [cytosol]
   Genes: SLC26A7 or SLC26A9
   Evidence: PMID 12811560 Closed in the default model.

176. CLCFTRtm
   chloride [cytosol] -> chloride [mitochondria] Closed in the default model.

177. Chloride Hydroxide Mitochondrial Transport
   hydroxide [cytosol] + chloride [mitochondria] -> chloride [cytosol] + hydroxide [mitochondria] Closed in the default model.

178. MAR08747
   2 hydroxide [mitochondria] + thiamin-PP [cytosol] -> 2 hydroxide [cytosol] + thiamin-PP [mitochondria] Closed in the default model.

179. MAR06533
   2 chloride [extracellular] + hydroxide [cytosol] -> 2 chloride [cytosol] + hydroxide [extracellular]
   Genes: SLC26A6 Closed in the default model.

180. MAR07682
   5-formyl-THF [cytosol] + hydroxide [extracellular] -> 5-formyl-THF [extracellular] + hydroxide [cytosol]
   Genes: SLC19A1
   Evidence: PMID 9602167 Closed in the default model.

181. 5-Formyltetrahydrofolate Transport via Anion Exchange
   5-formyl-THF [extracellular] + H2O [cytosol] <-> 5-formyl-THF [cytosol] + H2O [extracellular]
   Genes: SLC19A1
   Evidence: PMID 11375437, 14770311

182. MAR07684
   folate [cytosol] + hydroxide [extracellular] <-> folate [extracellular] + hydroxide [cytosol]
   Genes: SLC19A1
   Evidence: PMID 9602167

183. MAR05007
   folate [extracellular] -> folate [cytosol]
   Genes: FOLR1 or FOLR3 or FOLR2
   Evidence: PMID 14739191, 14977409, 14998787, 16109384, 16171773, 16750224 Closed in the default model.

184. MAR05006
   folate [cytosol] -> folate [mitochondria]
   Evidence: PMID 14739191, 14977409, 14998787, 16109384, 16171773, 16750224 Closed in the default model.

185. Folate Transport via Anion Antiport, EC 3.1.3.11
   folate [extracellular] + H2O [cytosol] <-> folate [cytosol] + H2O [extracellular]
   Genes: SLC19A1
   Evidence: PMID 11375437, 14770311

186. Folate Transport by ABCa11
   ATP [cytosol] + folate [cytosol] + H2O [cytosol] -> ADP [cytosol] + folate [extracellular] + H+ [cytosol] + Pi [cytosol]
   Genes: ABCB4 or ABCC2 or ABCC1 or ABCC5 or ABCG2 or ABCC11 or ABCC4 Closed in the default model.

187. Transport of Folate
   folate [extracellular] + H+ [extracellular] -> folate [cytosol] + H+ [cytosol]
   Genes: SLC46A1
   Evidence: PMID 19762432 Closed in the default model.

188. Folate Transport by Oat1
   AKG [cytosol] + folate [extracellular] + Na+ [extracellular] -> AKG [extracellular] + folate [cytosol] + Na+ [cytosol]
   Genes: SLC22A6 Closed in the default model.

189. Transport of Glutarate, Extracellular, Antiport
   AKG [extracellular] + Glutarate [cytosol] -> AKG [cytosol] + Glutarate [extracellular]
   Genes: SLC22A8 Closed in the default model.

190. Transport by Oat1/Oat3 into Extracellular Space
   AKG [cytosol] + 5-hydroxytryptophol [extracellular] <-> 5-hydroxytryptophol [cytosol] + AKG [extracellular]
   Genes: SLC22A8 or SLC22A6
   Evidence: PMID 14737013

191. Folate Transport by Oats
   folate [extracellular] + sulfate [cytosol] -> folate [cytosol] + sulfate [extracellular]
   Genes: SLC22A7 or SLC22A8 or SLC22A11 Closed in the default model.

192. MAR04946
   2 HCO3- [cytosol] + sulfate [extracellular] -> 2 HCO3- [extracellular] + sulfate [cytosol]
   Genes: SLC26A3 or SLC26A8 or SLC26A1 or SLC26A7 or SLC26A2 or SLC26A9 or SLC26A11
   Evidence: PMID 12759755 Closed in the default model.

193. Transport of Phosphoenolpyruvate, EC 1.5.1.2
   HCO3- [extracellular] + PEP [cytosol] <-> HCO3- [cytosol] + PEP [extracellular]

194. MAR01900
   HCO3- [cytosol] + noradrenaline [extracellular] + S-glutathionyl-ethacrynic acid [cytosol] -> HCO3- [extracellular] + noradrenaline [cytosol] + S-glutathionyl-ethacrynic acid [extracellular]
   Genes: SLC7A9 or SLCO1A2 or SLCO1B3
   Evidence: PMID 14579113 Closed in the default model.

195. Transport of Deoxycholate, Antiport with Bicarbonate
   3alpha,12alpha-dihydroxy-5beta-cholanate [cytosol] + HCO3- [extracellular] <-> HCO3- [cytosol] + 3alpha,12alpha-dihydroxy-5beta-cholanate [extracellular]
   Evidence: PMID 9334206

196. MAR01901
   glutathionyl-leukotriene C4 [cytosol] + HCO3- [cytosol] + serotonin [extracellular] -> glutathionyl-leukotriene C4 [extracellular] + HCO3- [extracellular] + serotonin [cytosol]
   Genes: SLC7A9 or SLCO1A2 or SLCO1B3
   Evidence: PMID 14579113 Closed in the default model.

197. Transport of Taurodeoxycholate, Antiport with Bicarbonate
   HCO3- [extracellular] + taurodeoxycholate [cytosol] <-> HCO3- [cytosol] + taurodeoxycholate [extracellular]
   Evidence: PMID 9334206

198. MAR01902
   HCO3- [cytosol] + serotonin [extracellular] + S-glutathionyl-2-4-dinitrobenzene [cytosol] -> HCO3- [extracellular] + serotonin [cytosol] + S-glutathionyl-2-4-dinitrobenzene [extracellular]
   Genes: SLC7A9 or SLCO1A2 or SLCO1B3
   Evidence: PMID 14579113 Closed in the default model.

199. Transport of 5Beta-Cholestane-3Alpha, 7Alpha, 12Alpha, 24S, 25-Pentol, Atiport with Bicarbonate
   HCO3- [extracellular] + 5beta-cholestane-3alpha,7alpha,12alpha,24s,25-pentol [cytosol] -> HCO3- [cytosol] + 5beta-cholestane-3alpha,7alpha,12alpha,24s,25-pentol [extracellular]
   Evidence: PMID 9334206 Closed in the default model.

200. MAR01903
   HCO3- [cytosol] + serotonin [extracellular] + S-glutathionyl-ethacrynic acid [cytosol] -> HCO3- [extracellular] + serotonin [cytosol] + S-glutathionyl-ethacrynic acid [extracellular]
   Genes: SLC7A9 or SLCO1A2 or SLCO1B3
   Evidence: PMID 14579113 Closed in the default model.

201. Malonate Transport, Antiport with Bicarbonate
   HCO3- [extracellular] + malonate [cytosol] -> HCO3- [cytosol] + malonate [extracellular]
   Evidence: PMID 3627105 Closed in the default model.

202. MAR01904
   acetylcholine [extracellular] + glutathionyl-leukotriene C4 [cytosol] + HCO3- [cytosol] -> acetylcholine [cytosol] + glutathionyl-leukotriene C4 [extracellular] + HCO3- [extracellular]
   Genes: SLC7A9 or SLCO1A2 or SLCO1B3
   Evidence: PMID 14579113 Closed in the default model.

203. MAR06245
   acetylcholine [cytosol] -> acetylcholine [extracellular]
   Genes: SLC22A2 or SLC22A3 or SLC22A1
   Evidence: PMID 12883891 Closed in the default model.

204. MAR01905
   acetylcholine [extracellular] + HCO3- [cytosol] + S-glutathionyl-2-4-dinitrobenzene [cytosol] -> acetylcholine [cytosol] + HCO3- [extracellular] + S-glutathionyl-2-4-dinitrobenzene [extracellular]
   Genes: SLC7A9 or SLCO1A2 or SLCO1B3
   Evidence: PMID 14579113 Closed in the default model.

205. MAR07681
   3 acetylcholine [cytosol] + 2 ATP [cytosol] + 2 H2O [cytosol] -> 3 acetylcholine [extracellular] + 2 ADP [cytosol] + 2 H+ [cytosol] + 2 Pi [cytosol]
   Genes: SLC18A3 Closed in the default model.

206. MAR01906
   acetylcholine [extracellular] + HCO3- [cytosol] + S-glutathionyl-ethacrynic acid [cytosol] -> acetylcholine [cytosol] + HCO3- [extracellular] + S-glutathionyl-ethacrynic acid [extracellular]
   Genes: SLC7A9 or SLCO1A2 or SLCO1B3
   Evidence: PMID 14579113 Closed in the default model.

207. MAR08363
   acetylcholine [cytosol] -> acetylcholine [nucleus] Closed in the default model.

208. Acetylcholine Secretion via Secretory Vesicle (ATP Driven)
   acetylcholine [cytosol] + ATP [cytosol] + H2O [cytosol] -> acetylcholine [extracellular] + ADP [cytosol] + H+ [cytosol] + Pi [cytosol]
   Genes: SLC18A3
   Evidence: PMID 12827358, 15383652 Closed in the default model.

209. MAR06216
   acetylcholine [extracellular] + GSH [cytosol] + HCO3- [cytosol] -> acetylcholine [cytosol] + GSH [extracellular] + HCO3- [extracellular]
   Genes: SLCO1A2 and SLCO1B3
   Evidence: PMID 14579113 Closed in the default model.

210. Ursodeoxycholic acid 3-sulfate transport via bicarbonate countertransport
   HCO3- [cytosol] + Ursodeoxycholic acid 3-sulfate [extracellular] <-> HCO3- [extracellular] + Ursodeoxycholic acid 3-sulfate [cytosol]
   Genes: SLCO1B3 or SLCO1B1
   Evidence: PMID 19131563

211. Ursodeoxycholic acid 3-sulfate ABC bile acid transporter
   ATP [cytosol] + H2O [cytosol] + Ursodeoxycholic acid 3-sulfate [cytosol] -> ADP [cytosol] + H+ [cytosol] + Pi [cytosol] + Ursodeoxycholic acid 3-sulfate [extracellular]
   Genes: ABCC2 or ABCC3 or ABCG2 or ABCC4
   Evidence: PMID 19131563, 25210150 Closed in the default model.

212. MAR01907
   dopamine [extracellular] + glutathionyl-leukotriene C4 [cytosol] + HCO3- [cytosol] -> dopamine [cytosol] + glutathionyl-leukotriene C4 [extracellular] + HCO3- [extracellular]
   Genes: SLC7A9 or SLCO1A2 or SLCO1B3
   Evidence: PMID 14579113 Closed in the default model.

213. MAR06732
   dopamine [cytosol] -> dopamine [extracellular]
   Genes: SLC22A2 or SLC22A3 or SLC29A4 or SLC22A1
   Evidence: PMID 12883891 Closed in the default model.

214. MAR01908
   dopamine [extracellular] + HCO3- [cytosol] + S-glutathionyl-2-4-dinitrobenzene [cytosol] -> dopamine [cytosol] + HCO3- [extracellular] + S-glutathionyl-2-4-dinitrobenzene [extracellular]
   Genes: SLC7A9 or SLCO1A2 or SLCO1B3
   Evidence: PMID 14579113 Closed in the default model.

215. MAR07636
   2 ATP [cytosol] + 3 dopamine [cytosol] + 2 H2O [cytosol] -> 2 ADP [cytosol] + 3 dopamine [extracellular] + 2 H+ [cytosol] + 2 Pi [cytosol]
   Genes: SLC18A1 or SLC18A2

216. MAR01909
   dopamine [extracellular] + HCO3- [cytosol] + S-glutathionyl-ethacrynic acid [cytosol] -> dopamine [cytosol] + HCO3- [extracellular] + S-glutathionyl-ethacrynic acid [extracellular]
   Genes: SLC7A9 or SLCO1A2 or SLCO1B3
   Evidence: PMID 14579113 Closed in the default model.

217. Secretion of Dopamine via Secretory Vesicle (ATP Driven), EC 2.1.1.6
   ATP [cytosol] + dopamine [cytosol] + H2O [cytosol] -> ADP [cytosol] + dopamine [extracellular] + H+ [cytosol] + Pi [cytosol]
   Genes: SLC18A1 or SLC18A2
   Evidence: PMID 12827358, 15383652 Closed in the default model.

218. MAR06217
   dopamine [extracellular] + GSH [cytosol] + HCO3- [cytosol] -> dopamine [cytosol] + GSH [extracellular] + HCO3- [extracellular]
   Genes: SLCO1A2 and SLCO1B3
   Evidence: PMID 14579113 Closed in the default model.

219. MAR06733
   dopamine [extracellular] + 2 Na+ [extracellular] -> dopamine [cytosol] + 2 Na+ [cytosol]
   Genes: SLC6A2 or SLC6A3 Closed in the default model.

220. MAR09614
   dopamine [extracellular] + Na+ [extracellular] -> dopamine [cytosol] + Na+ [cytosol]
   Genes: SLC6A3 Closed in the default model.

221. Dopa Transport by Ent4
   dopamine [extracellular] + H+ [extracellular] -> dopamine [cytosol] + H+ [cytosol]
   Genes: SLC29A4 Closed in the default model.

222. MAR04433
   glutathionyl-leukotriene C4 [cytosol] + HCO3- [cytosol] + histamine [extracellular] -> glutathionyl-leukotriene C4 [extracellular] + HCO3- [extracellular] + histamine [cytosol]
   Genes: SLCO1A2 and SLCO1B3
   Evidence: PMID 14579113 Closed in the default model.

223. MAR04999
   histamine [cytosol] -> histamine [extracellular]
   Genes: SLC22A2 or SLC22A3 or SLC22A1
   Evidence: PMID 12883891 Closed in the default model.

224. MAR04434
   HCO3- [cytosol] + histamine [extracellular] + S-glutathionyl-2-4-dinitrobenzene [cytosol] -> HCO3- [extracellular] + histamine [cytosol] + S-glutathionyl-2-4-dinitrobenzene [extracellular]
   Genes: SLCO1A2 and SLCO1B3
   Evidence: PMID 14579113 Closed in the default model.

225. MAR07633
   2 ATP [cytosol] + 2 H2O [cytosol] + 3 histamine [cytosol] -> 2 ADP [cytosol] + 2 H+ [cytosol] + 3 histamine [extracellular] + 2 Pi [cytosol]
   Genes: SLC18A1 or SLC18A2

226. MAR04435
   HCO3- [cytosol] + histamine [extracellular] + S-glutathionyl-ethacrynic acid [cytosol] -> HCO3- [extracellular] + histamine [cytosol] + S-glutathionyl-ethacrynic acid [extracellular]
   Genes: SLCO1A2 and SLCO1B3
   Evidence: PMID 14579113 Closed in the default model.

227. Histamine Secretion via Secretory Vesicle (ATP Driven), EC 2.7.1.1
   ATP [cytosol] + H2O [cytosol] + histamine [cytosol] -> ADP [cytosol] + H+ [cytosol] + histamine [extracellular] + Pi [cytosol]
   Genes: SLC18A1 or SLC18A2
   Evidence: PMID 12827358, 15383652 Closed in the default model.

228. MAR04436
   GSH [cytosol] + HCO3- [cytosol] + histamine [extracellular] -> GSH [extracellular] + HCO3- [extracellular] + histamine [cytosol]
   Genes: SLCO1A2 and SLCO1B3
   Evidence: PMID 14579113 Closed in the default model.

229. S-Adenosyl-L-Methionine:Histamine N-Tele-Methyltransferase, Extracellular
   histamine + SAM -> H+ + SAH + N-methylhistamine  (extracellular)
   Genes: HNMT
   Evidence: PMID 12358773

230. MAR05432
   HCO3- [cytosol] + Na+ [cytosol] -> HCO3- [extracellular] + Na+ [extracellular]
   Genes: SLC4A7 Closed in the default model.

231. MAR05448
   HCO3- [cytosol] + 2 Na+ [cytosol] -> HCO3- [extracellular] + 2 Na+ [extracellular]
   Genes: SLC4A4 or SLC4A5
   Evidence: PMID 14722772 Closed in the default model.

232. MAR06063
   GSH [cytosol] + HCO3- [cytosol] + ursodeoxycholate [extracellular] -> GSH [extracellular] + HCO3- [extracellular] + ursodeoxycholate [cytosol]
   Genes: SLCO1A2 and SLCO1B3
   Evidence: PMID 11076394, 11076396, 14579113 Closed in the default model.

233. Transport of Bile Acid, Ursodeoxycholate, Active Transport
   ATP [cytosol] + H2O [cytosol] + ursodeoxycholate [cytosol] -> ADP [cytosol] + H+ [cytosol] + Pi [cytosol] + ursodeoxycholate [extracellular]
   Genes: ABCC2 or ABCB11 or ABCC3 or ABCC4
   Evidence: PMID 19498215 Closed in the default model.

234. MAR06078
   HCO3- [cytosol] + S-glutathionyl-2-4-dinitrobenzene [cytosol] + ursodeoxycholate [extracellular] -> HCO3- [extracellular] + S-glutathionyl-2-4-dinitrobenzene [extracellular] + ursodeoxycholate [cytosol]
   Genes: SLCO1A2 and SLCO1B3
   Evidence: PMID 11076394, 11076396, 14579113 Closed in the default model.

235. MAR06079
   HCO3- [cytosol] + S-glutathionyl-ethacrynic acid [cytosol] + ursodeoxycholate [extracellular] -> HCO3- [extracellular] + S-glutathionyl-ethacrynic acid [extracellular] + ursodeoxycholate [cytosol]
   Genes: SLCO1A2 and SLCO1B3
   Evidence: PMID 11076394, 11076396, 14579113 Closed in the default model.

236. Ursodeoxycholic acid transport via bicarbonate countertransport
   HCO3- [cytosol] + ursodeoxycholate [extracellular] -> HCO3- [extracellular] + ursodeoxycholate [cytosol]
   Genes: SLCO1B3 or SLCO1B1 or SLC51A or SLC51B
   Evidence: PMID 25210150, 26579438 Closed in the default model.

237. Ursodeoxycholic acid transport via sodium cotransport
   2 Na+ [extracellular] + ursodeoxycholate [extracellular] -> 2 Na+ [cytosol] + ursodeoxycholate [cytosol]
   Genes: SLC10A1 or SLC10A2
   Evidence: PMID 25210150, 26579438 Closed in the default model.

238. MAR06067
   GSH [cytosol] + HCO3- [cytosol] + sulfotaurolithocholate [extracellular] -> GSH [extracellular] + HCO3- [extracellular] + sulfotaurolithocholate [cytosol]
   Genes: SLCO1A2 and SLCO1B3
   Evidence: PMID 11076394, 11076396, 14579113 Closed in the default model.

239. MAR06392
   ATP [cytosol] + H2O [cytosol] + sulfotaurolithocholate [cytosol] -> ADP [cytosol] + H+ [cytosol] + Pi [cytosol] + sulfotaurolithocholate [extracellular]
   Genes: ABCC1
   Evidence: PMID 17404808

240. MAR06089
   glutathionyl-leukotriene C4 [cytosol] + HCO3- [cytosol] + sulfotaurolithocholate [extracellular] -> glutathionyl-leukotriene C4 [extracellular] + HCO3- [extracellular] + sulfotaurolithocholate [cytosol]
   Genes: SLCO1A2 and SLCO1B3
   Evidence: PMID 11076394, 11076396, 14579113 Closed in the default model.

241. MAR06090
   HCO3- [cytosol] + S-glutathionyl-2-4-dinitrobenzene [cytosol] + sulfotaurolithocholate [extracellular] -> HCO3- [extracellular] + S-glutathionyl-2-4-dinitrobenzene [extracellular] + sulfotaurolithocholate [cytosol]
   Genes: SLCO1A2 and SLCO1B3
   Evidence: PMID 11076394, 11076396, 14579113 Closed in the default model.

242. MAR06091
   HCO3- [cytosol] + S-glutathionyl-ethacrynic acid [cytosol] + sulfotaurolithocholate [extracellular] -> HCO3- [extracellular] + S-glutathionyl-ethacrynic acid [extracellular] + sulfotaurolithocholate [cytosol]
   Genes: SLCO1A2 and SLCO1B3
   Evidence: PMID 11076394, 11076396, 14579113 Closed in the default model.

243. MAR09621
   Na+ [extracellular] + sulfotaurolithocholate [extracellular] -> Na+ [cytosol] + sulfotaurolithocholate [cytosol]
   Genes: SLC10A6

244. MAR06069
   HCO3- [cytosol] + lithocholate [extracellular] + S-glutathionyl-2-4-dinitrobenzene [cytosol] -> HCO3- [extracellular] + lithocholate [cytosol] + S-glutathionyl-2-4-dinitrobenzene [extracellular]
   Genes: SLCO1A2 and SLCO1B3
   Evidence: PMID 11076394, 11076396, 14579113 Closed in the default model.

245. Transport of Lithocholate, Active Transport, EC 6.3.2.11
   ATP [cytosol] + H2O [cytosol] + lithocholate [cytosol] -> ADP [cytosol] + H+ [cytosol] + lithocholate [extracellular] + Pi [cytosol]
   Genes: ABCB11 or ABCC3 or ABCC11
   Evidence: PMID 19498215 Closed in the default model.

246. MAR06070
   HCO3- [cytosol] + lithocholate [extracellular] + S-glutathionyl-ethacrynic acid [cytosol] -> HCO3- [extracellular] + lithocholate [cytosol] + S-glutathionyl-ethacrynic acid [extracellular]
   Genes: SLCO1A2 and SLCO1B3
   Evidence: PMID 11076394, 11076396, 14579113 Closed in the default model.

247. Transport of Lithocholate, Sodium Symport
   lithocholate [cytosol] + Na+ [cytosol] -> lithocholate [extracellular] + Na+ [extracellular]
   Genes: SLC10A1
   Evidence: PMID 19498215 Closed in the default model.

248. MAR06071
   glutathionyl-leukotriene C4 [cytosol] + HCO3- [cytosol] + taurolithocholate [extracellular] -> glutathionyl-leukotriene C4 [extracellular] + HCO3- [extracellular] + taurolithocholate [cytosol]
   Genes: SLCO1A2 and SLCO1B3
   Evidence: PMID 11076394, 11076396, 14579113 Closed in the default model.

249. Transprot of Taurolithocholate, Peroxisomal
   taurolithocholate [cytosol] -> taurolithocholate [peroxisome] Closed in the default model.

250. MAR06072
   HCO3- [cytosol] + S-glutathionyl-2-4-dinitrobenzene [cytosol] + taurolithocholate [extracellular] -> HCO3- [extracellular] + S-glutathionyl-2-4-dinitrobenzene [extracellular] + taurolithocholate [cytosol]
   Genes: SLCO1A2 and SLCO1B3
   Evidence: PMID 11076394, 11076396, 14579113 Closed in the default model.

251. MAR06073
   HCO3- [cytosol] + S-glutathionyl-ethacrynic acid [cytosol] + taurolithocholate [extracellular] -> HCO3- [extracellular] + S-glutathionyl-ethacrynic acid [extracellular] + taurolithocholate [cytosol]
   Genes: SLCO1A2 and SLCO1B3
   Evidence: PMID 11076394, 11076396, 14579113 Closed in the default model.

252. MAR06074
   glutathionyl-leukotriene C4 [cytosol] + glycolithocholate [extracellular] + HCO3- [cytosol] -> glutathionyl-leukotriene C4 [extracellular] + glycolithocholate [cytosol] + HCO3- [extracellular]
   Genes: SLCO1A2 and SLCO1B3
   Evidence: PMID 11076394, 11076396, 14579113 Closed in the default model.

253. MAR06075
   glycolithocholate [extracellular] + HCO3- [cytosol] + S-glutathionyl-2-4-dinitrobenzene [cytosol] -> glycolithocholate [cytosol] + HCO3- [extracellular] + S-glutathionyl-2-4-dinitrobenzene [extracellular]
   Genes: SLCO1A2 and SLCO1B3
   Evidence: PMID 11076394, 11076396, 14579113 Closed in the default model.

254. MAR06076
   glycolithocholate [extracellular] + HCO3- [cytosol] + S-glutathionyl-ethacrynic acid [cytosol] -> glycolithocholate [cytosol] + HCO3- [extracellular] + S-glutathionyl-ethacrynic acid [extracellular]
   Genes: SLCO1A2 and SLCO1B3
   Evidence: PMID 11076394, 11076396, 14579113 Closed in the default model.

255. MAR06080
   glutathionyl-leukotriene C4 [cytosol] + HCO3- [cytosol] + tauroursodeoxycholate [extracellular] -> glutathionyl-leukotriene C4 [extracellular] + HCO3- [extracellular] + tauroursodeoxycholate [cytosol]
   Genes: SLCO1A2 and SLCO1B3
   Evidence: PMID 11076394, 11076396, 14579113 Closed in the default model.

256. MAR06081
   HCO3- [cytosol] + S-glutathionyl-2-4-dinitrobenzene [cytosol] + tauroursodeoxycholate [extracellular] -> HCO3- [extracellular] + S-glutathionyl-2-4-dinitrobenzene [extracellular] + tauroursodeoxycholate [cytosol]
   Genes: SLCO1A2 and SLCO1B3
   Evidence: PMID 11076394, 11076396, 14579113 Closed in the default model.

257. MAR06082
   HCO3- [cytosol] + S-glutathionyl-ethacrynic acid [cytosol] + tauroursodeoxycholate [extracellular] -> HCO3- [extracellular] + S-glutathionyl-ethacrynic acid [extracellular] + tauroursodeoxycholate [cytosol]
   Genes: SLCO1A2 and SLCO1B3
   Evidence: PMID 11076394, 11076396, 14579113 Closed in the default model.

258. MAR06083
   glutathionyl-leukotriene C4 [cytosol] + glycoursodeoxycholate [extracellular] + HCO3- [cytosol] -> glutathionyl-leukotriene C4 [extracellular] + glycoursodeoxycholate [cytosol] + HCO3- [extracellular]
   Genes: SLCO1A2 and SLCO1B3
   Evidence: PMID 11076394, 11076396, 14579113 Closed in the default model.

259. MAR06084
   glycoursodeoxycholate [extracellular] + HCO3- [cytosol] + S-glutathionyl-2-4-dinitrobenzene [cytosol] -> glycoursodeoxycholate [cytosol] + HCO3- [extracellular] + S-glutathionyl-2-4-dinitrobenzene [extracellular]
   Genes: SLCO1A2 and SLCO1B3
   Evidence: PMID 11076394, 11076396, 14579113 Closed in the default model.

260. MAR06085
   glycoursodeoxycholate [extracellular] + HCO3- [cytosol] + S-glutathionyl-ethacrynic acid [cytosol] -> glycoursodeoxycholate [cytosol] + HCO3- [extracellular] + S-glutathionyl-ethacrynic acid [extracellular]
   Genes: SLCO1A2 and SLCO1B3
   Evidence: PMID 11076394, 11076396, 14579113 Closed in the default model.

261. MAR06086
   glutathionyl-leukotriene C4 [cytosol] + HCO3- [cytosol] + sulfoglycolithocholate [extracellular] -> glutathionyl-leukotriene C4 [extracellular] + HCO3- [extracellular] + sulfoglycolithocholate [cytosol]
   Genes: SLCO1A2 and SLCO1B3
   Evidence: PMID 11076394, 11076396, 14579113 Closed in the default model.

262. MAR06087
   HCO3- [cytosol] + S-glutathionyl-2-4-dinitrobenzene [cytosol] + sulfoglycolithocholate [extracellular] -> HCO3- [extracellular] + S-glutathionyl-2-4-dinitrobenzene [extracellular] + sulfoglycolithocholate [cytosol]
   Genes: SLCO1A2 and SLCO1B3
   Evidence: PMID 11076394, 11076396, 14579113 Closed in the default model.

263. MAR06088
   HCO3- [cytosol] + S-glutathionyl-ethacrynic acid [cytosol] + sulfoglycolithocholate [extracellular] -> HCO3- [extracellular] + S-glutathionyl-ethacrynic acid [extracellular] + sulfoglycolithocholate [cytosol]
   Genes: SLCO1A2 and SLCO1B3
   Evidence: PMID 11076394, 11076396, 14579113 Closed in the default model.

264. MAR06093
   HCO3- [cytosol] + S-glutathionyl-2-4-dinitrobenzene [cytosol] + sulfochenodeoxycholate [extracellular] -> HCO3- [extracellular] + S-glutathionyl-2-4-dinitrobenzene [extracellular] + sulfochenodeoxycholate [cytosol]
   Genes: SLCO1A2 and SLCO1B3
   Evidence: PMID 11076394, 11076396, 14579113 Closed in the default model.

265. Transport of Bile Acid, Sulfochenodeoxycholate, Active Transport
   ATP [cytosol] + H2O [cytosol] + sulfochenodeoxycholate [cytosol] -> ADP [cytosol] + H+ [cytosol] + Pi [cytosol] + sulfochenodeoxycholate [extracellular]
   Genes: ABCC2 or ABCC3 or ABCG2 or ABCC4
   Evidence: PMID 19498215 Closed in the default model.

266. MAR05439
   2 Na+ [extracellular] + sulfochenodeoxycholate [extracellular] -> 2 Na+ [cytosol] + sulfochenodeoxycholate [cytosol]
   Genes: SLC10A1 or SLC10A2
   Evidence: PMID 11076396, 11819755, 17404808, 6384004 Closed in the default model.

267. MAR06094
   HCO3- [cytosol] + S-glutathionyl-ethacrynic acid [cytosol] + sulfochenodeoxycholate [extracellular] -> HCO3- [extracellular] + S-glutathionyl-ethacrynic acid [extracellular] + sulfochenodeoxycholate [cytosol]
   Genes: SLCO1A2 and SLCO1B3
   Evidence: PMID 11076394, 11076396, 14579113 Closed in the default model.

268. Chenodeoxycholic acid 3-sulfate transport via bicarbonate countertransport
   HCO3- [cytosol] + sulfochenodeoxycholate [extracellular] -> HCO3- [extracellular] + sulfochenodeoxycholate [cytosol]
   Genes: SLCO1B3 or SLCO1B1
   Evidence: PMID 19131563 Closed in the default model.

269. MAR06095
   bilirubin [extracellular] + GSH [cytosol] + HCO3- [cytosol] -> bilirubin [cytosol] + GSH [extracellular] + HCO3- [extracellular]
   Genes: SLCO1A2 and SLCO1B3
   Evidence: PMID 11076394, 11076396, 14579113 Closed in the default model.

270. MAR06096
   HCO3- [cytosol] + thyroxine [extracellular] -> HCO3- [extracellular] + thyroxine [cytosol]
   Genes: SLCO1A2 or SLCO4A1 or SLCO1B1 or SLCO1C1 Closed in the default model.

271. MAR06055
   thyroxine [cytosol] -> thyroxine [extracellular]
   Genes: SLCO4A1 or SLCO1B1 or SLCO1C1 or SLC16A2 or SLCO3A1
   Evidence: PMID 12883891, 12856180, 11023036, 1554704, 18021224, 4553030, 793184, 8725559, 8781017, 12739169 Closed in the default model.

272. MAR06111
   glutathionyl-leukotriene C4 [cytosol] + HCO3- [cytosol] + thyroxine [extracellular] -> glutathionyl-leukotriene C4 [extracellular] + HCO3- [extracellular] + thyroxine [cytosol]
   Genes: SLCO1A2 and SLCO1B3
   Evidence: PMID 14579113, 11076396 Closed in the default model.

273. MAR06112
   HCO3- [cytosol] + S-glutathionyl-2-4-dinitrobenzene [cytosol] + thyroxine [extracellular] -> HCO3- [extracellular] + S-glutathionyl-2-4-dinitrobenzene [extracellular] + thyroxine [cytosol]
   Genes: SLCO1A2 and SLCO1B3
   Evidence: PMID 14579113, 11076396 Closed in the default model.

274. MAR06113
   HCO3- [cytosol] + S-glutathionyl-ethacrynic acid [cytosol] + thyroxine [extracellular] -> HCO3- [extracellular] + S-glutathionyl-ethacrynic acid [extracellular] + thyroxine [cytosol]
   Genes: SLCO1A2 and SLCO1B3
   Evidence: PMID 14579113, 11076396 Closed in the default model.

275. MAR06098
   HCO3- [cytosol] + triiodothyronine [extracellular] -> HCO3- [extracellular] + triiodothyronine [cytosol]
   Genes: SLCO1A2 or SLCO4A1 or SLCO1B3 or SLCO1B1 or SLCO1C1 Closed in the default model.

276. MAR06056
   triiodothyronine [cytosol] <-> triiodothyronine [extracellular]
   Genes: SLC16A2
   Evidence: PMID 12883891, 12856180, 11023036, 1554704, 18021224, 4553030, 793184, 8725559, 8781017, 12739169

277. MAR06099
   GSH [cytosol] + HCO3- [cytosol] + triiodothyronine [extracellular] -> GSH [extracellular] + HCO3- [extracellular] + triiodothyronine [cytosol]
   Genes: SLCO1A2 and SLCO1B3
   Evidence: PMID 11076394, 11076396, 14579113 Closed in the default model.

278. MAR06797
   triiodothyronine [cytosol] -> triiodothyronine [endoplasmic reticulum] Closed in the default model.

279. MAR06114
   glutathionyl-leukotriene C4 [cytosol] + HCO3- [cytosol] + triiodothyronine [extracellular] -> glutathionyl-leukotriene C4 [extracellular] + HCO3- [extracellular] + triiodothyronine [cytosol]
   Genes: SLCO1A2 and SLCO1B3
   Evidence: PMID 14579113, 11076396 Closed in the default model.

280. MAR06115
   HCO3- [cytosol] + S-glutathionyl-2-4-dinitrobenzene [cytosol] + triiodothyronine [extracellular] -> HCO3- [extracellular] + S-glutathionyl-2-4-dinitrobenzene [extracellular] + triiodothyronine [cytosol]
   Genes: SLCO1A2 and SLCO1B3
   Evidence: PMID 14579113, 11076396 Closed in the default model.

281. MAR06116
   HCO3- [cytosol] + S-glutathionyl-ethacrynic acid [cytosol] + triiodothyronine [extracellular] -> HCO3- [extracellular] + S-glutathionyl-ethacrynic acid [extracellular] + triiodothyronine [cytosol]
   Genes: SLCO1A2 and SLCO1B3
   Evidence: PMID 14579113, 11076396 Closed in the default model.

282. MAR06100
   GSH [cytosol] + HCO3- [cytosol] + reverse triiodthyronine [extracellular] -> GSH [extracellular] + HCO3- [extracellular] + reverse triiodthyronine [cytosol]
   Genes: SLCO1A2 and SLCO1B3
   Evidence: PMID 11076394, 11076396, 14579113 Closed in the default model.

283. MAR06257
   reverse triiodthyronine [cytosol] -> reverse triiodthyronine [extracellular]
   Genes: SLCO4A1 or SLCO1B1 or SLCO1C1
   Evidence: PMID 12883891, 12856180, 11023036, 1554704, 18021224, 4553030, 793184, 8725559, 8781017, 12739169 Closed in the default model.

284. MAR06117
   glutathionyl-leukotriene C4 [cytosol] + HCO3- [cytosol] + reverse triiodthyronine [extracellular] -> glutathionyl-leukotriene C4 [extracellular] + HCO3- [extracellular] + reverse triiodthyronine [cytosol]
   Genes: SLCO1A2 and SLCO1B3
   Evidence: PMID 14579113, 11076396 Closed in the default model.

285. MAR06118
   HCO3- [cytosol] + reverse triiodthyronine [extracellular] + S-glutathionyl-2-4-dinitrobenzene [cytosol] -> HCO3- [extracellular] + reverse triiodthyronine [cytosol] + S-glutathionyl-2-4-dinitrobenzene [extracellular]
   Genes: SLCO1A2 and SLCO1B3
   Evidence: PMID 14579113, 11076396 Closed in the default model.

286. MAR06101
   HCO3- [cytosol] + prostaglandin E2 [extracellular] -> HCO3- [extracellular] + prostaglandin E2 [cytosol]
   Genes: SLCO1A2 or SLCO4A1 or SLCO2A1 or SLCO3A1

287. MAR08935
   ATP [cytosol] + H2O [cytosol] + prostaglandin E2 [cytosol] -> ADP [cytosol] + H+ [cytosol] + Pi [cytosol] + prostaglandin E2 [extracellular]
   Genes: ABCC4 Closed in the default model.

288. MAR06102
   GSH [cytosol] + HCO3- [cytosol] + prostaglandin E2 [extracellular] -> GSH [extracellular] + HCO3- [extracellular] + prostaglandin E2 [cytosol]
   Genes: SLCO1A2 and SLCO1B3
   Evidence: PMID 11076394, 11076396, 14579113 Closed in the default model.

289. Transport of Prostaglandin E2, Endoplasmatic Reticulum, EC 6.2.1.2
   prostaglandin E2 [endoplasmic reticulum] <-> prostaglandin E2 [cytosol]

290. MAR06120
   glutathionyl-leukotriene C4 [cytosol] + HCO3- [cytosol] + prostaglandin E2 [extracellular] -> glutathionyl-leukotriene C4 [extracellular] + HCO3- [extracellular] + prostaglandin E2 [cytosol]
   Genes: SLCO1A2 and SLCO1B3
   Evidence: PMID 14579113, 11076396 Closed in the default model.

291. MAR06121
   HCO3- [cytosol] + prostaglandin E2 [extracellular] + S-glutathionyl-2-4-dinitrobenzene [cytosol] -> HCO3- [extracellular] + prostaglandin E2 [cytosol] + S-glutathionyl-2-4-dinitrobenzene [extracellular]
   Genes: SLCO1A2 and SLCO1B3
   Evidence: PMID 14579113, 11076396 Closed in the default model.

292. MAR06122
   HCO3- [cytosol] + prostaglandin E2 [extracellular] + S-glutathionyl-ethacrynic acid [cytosol] -> HCO3- [extracellular] + prostaglandin E2 [cytosol] + S-glutathionyl-ethacrynic acid [extracellular]
   Genes: SLCO1A2 and SLCO1B3
   Evidence: PMID 14579113, 11076396 Closed in the default model.

293. MAR06246
   prostaglandin E2 [extracellular] -> prostaglandin E2 [cytosol]
   Genes: SLC22A2 or SLC22A3 or SLCO2A1 or SLC22A1 or SLCO3A1
   Evidence: PMID 12883891, 12856180, 11023036, 1554704, 18021224, 4553030, 793184, 8725559, 8781017, 12739169 Closed in the default model.

294. MAR06105
   GSH [cytosol] + HCO3- [cytosol] + thromboxane B2 [extracellular] -> GSH [extracellular] + HCO3- [extracellular] + thromboxane B2 [cytosol]
   Genes: SLCO1B1
   Evidence: PMID 11076394, 11076396, 14579113 Closed in the default model.

295. MAR06253
   thromboxane B2 [cytosol] <-> thromboxane B2 [extracellular]
   Genes: SLC22A10
   Evidence: PMID 12883891, 12856180, 11023036, 1554704, 18021224, 4553030, 793184, 8725559, 8781017, 12739169

296. MAR06145
   glutathionyl-leukotriene C4 [cytosol] + HCO3- [cytosol] + thromboxane B2 [extracellular] -> glutathionyl-leukotriene C4 [extracellular] + HCO3- [extracellular] + thromboxane B2 [cytosol]
   Genes: SLCO1B1
   Evidence: PMID 14579113, 11076396 Closed in the default model.

297. Transport of Thromboxane B2
   thromboxane B2 [cytosol] -> thromboxane B2 [endoplasmic reticulum] Closed in the default model.

298. Transport of Thromboxane B2
   ATP [cytosol] + H2O [cytosol] + thromboxane B2 [cytosol] -> ADP [cytosol] + H+ [cytosol] + Pi [cytosol] + thromboxane B2 [extracellular]
   Evidence: PMID 15070098 Closed in the default model.

299. MAR06146
   HCO3- [cytosol] + S-glutathionyl-2-4-dinitrobenzene [cytosol] + thromboxane B2 [extracellular] -> HCO3- [extracellular] + S-glutathionyl-2-4-dinitrobenzene [extracellular] + thromboxane B2 [cytosol]
   Genes: SLCO1B1
   Evidence: PMID 14579113, 11076396 Closed in the default model.

300. MAR06147
   HCO3- [cytosol] + S-glutathionyl-ethacrynic acid [cytosol] + thromboxane B2 [extracellular] -> HCO3- [extracellular] + S-glutathionyl-ethacrynic acid [extracellular] + thromboxane B2 [cytosol]
   Genes: SLCO1B1
   Evidence: PMID 14579113, 11076396 Closed in the default model.

301. MAR06106
   GSH [cytosol] + HCO3- [cytosol] + leukotriene E4 [extracellular] -> GSH [extracellular] + HCO3- [extracellular] + leukotriene E4 [cytosol]
   Genes: SLCO1B1
   Evidence: PMID 11076394, 11076396, 14579113 Closed in the default model.

302. MAR01086
   leukotriene E4 [cytosol] <-> leukotriene E4 [extracellular]
   Genes: SLC22A10
   Evidence: PMID 12883891, 12856180, 11023036, 1554704, 18021224, 4553030, 793184, 8725559, 8781017, 12739169

303. MAR06154
   glutathionyl-leukotriene C4 [cytosol] + HCO3- [cytosol] + leukotriene E4 [extracellular] -> glutathionyl-leukotriene C4 [extracellular] + HCO3- [extracellular] + leukotriene E4 [cytosol]
   Genes: SLCO1B1
   Evidence: PMID 14579113, 11076396 Closed in the default model.

304. MAR01286
   leukotriene E4 [cytosol] -> leukotriene E4 [peroxisome]

305. MAR01089
   leukotriene E4 [cytosol] <-> leukotriene E4 [nucleus]

306. MAR06155
   HCO3- [cytosol] + leukotriene E4 [extracellular] + S-glutathionyl-2-4-dinitrobenzene [cytosol] -> HCO3- [extracellular] + leukotriene E4 [cytosol] + S-glutathionyl-2-4-dinitrobenzene [extracellular]
   Genes: SLCO1B1
   Evidence: PMID 14579113, 11076396 Closed in the default model.

307. MAR06156
   HCO3- [cytosol] + leukotriene E4 [extracellular] + S-glutathionyl-ethacrynic acid [cytosol] -> HCO3- [extracellular] + leukotriene E4 [cytosol] + S-glutathionyl-ethacrynic acid [extracellular]
   Genes: SLCO1B1
   Evidence: PMID 14579113, 11076396 Closed in the default model.

308. MAR06107
   bilirubin-monoglucuronoside [extracellular] + GSH [cytosol] + HCO3- [cytosol] -> bilirubin-monoglucuronoside [cytosol] + GSH [extracellular] + HCO3- [extracellular]
   Genes: SLCO1B1
   Evidence: PMID 11076394, 11076396, 14579113 Closed in the default model.

309. MAR06258
   bilirubin-monoglucuronoside [cytosol] -> bilirubin-monoglucuronoside [extracellular]
   Genes: SLC22A10
   Evidence: PMID 12883891, 12856180, 11023036, 1554704, 18021224, 4553030, 793184, 8725559, 8781017, 12739169 Closed in the default model.

310. MAR06160
   bilirubin-monoglucuronoside [extracellular] + glutathionyl-leukotriene C4 [cytosol] + HCO3- [cytosol] -> bilirubin-monoglucuronoside [cytosol] + glutathionyl-leukotriene C4 [extracellular] + HCO3- [extracellular]
   Genes: SLCO1B1
   Evidence: PMID 14579113, 11076396 Closed in the default model.

311. MAR08633
   ATP [cytosol] + bilirubin-monoglucuronoside [cytosol] + H2O [cytosol] -> ADP [cytosol] + bilirubin-monoglucuronoside [extracellular] + H+ [cytosol] + Pi [cytosol]
   Genes: ABCC1

312. MAR06161
   bilirubin-monoglucuronoside [extracellular] + HCO3- [cytosol] + S-glutathionyl-2-4-dinitrobenzene [cytosol] -> bilirubin-monoglucuronoside [cytosol] + HCO3- [extracellular] + S-glutathionyl-2-4-dinitrobenzene [extracellular]
   Genes: SLCO1B1
   Evidence: PMID 14579113, 11076396 Closed in the default model.

313. Glucuronidated Compound Transport
   bilirubin-monoglucuronoside [cytosol] <-> bilirubin-monoglucuronoside [endoplasmic reticulum]

314. MAR01897
   ATP [endoplasmic reticulum] + bilirubin-monoglucuronoside [endoplasmic reticulum] + H2O [endoplasmic reticulum] -> ADP [endoplasmic reticulum] + bilirubin-monoglucuronoside [extracellular] + H+ [endoplasmic reticulum] + Pi [endoplasmic reticulum]
   Genes: ABCC2 or ABCC1
   Evidence: PMID 16983557, 16847695